Fatty Acid Degradation in Streptococcus mutans
Subsystem of 1309.331 (emmamglass/Bacterial_Pathogens_GENRE_Database), a genome-scale metabolic model of Streptococcus mutans. It holds 8 reactions and 10 genes.
The model file names no subsystems; reactions are grouped by the subsystem or pathway that their identifiers have in BiGG, VMH, KEGG or MetaCyc, so a group may be only a fragment of its pathway.
Identifiers like myn:MyAD_09740 are KEGG genes, often of other species, which seem to stand in for this genome's matching genes.

1. Long-chain-fatty-acid:[acyl-carrier-protein] ligase (AMP-forming) (rxn05996_c), EC 6.2.1.20
   Higher fatty acid + ACP + ATP <=> PPi + Acyl-[acyl-carrier protein] + AMP + H+  (cytosol)
   Genes: myn:MyAD_09740 or sku:Sulku_1357

2. primary_alcohol:NAD+ oxidoreductase (rxn05871_c), EC 1.1.1.1, 1.1.1.71
   1-Alcohol + NAD <=> RCHO + NADH + H+  (cytosol)
   Genes: smu:SMU_1867c or gym:GYMC10_3212 or smc:SmuNN2025_0126 or smc:SmuNN2025_0109 or aff:H3L97_04685

3. Acetyl-Coa C-Acyltransferase, Putative / 3-Ketoacyl-Coa Thiolase, Putative (rxn31210_c), EC 2.3.1.9
   2 Acetyl-CoA <=> CoA + Acetoacetyl-CoA  (cytosol)
   Genes: metb:AW729_06550

4. Butanoyl-CoA:oxygen 2-oxidoreductase (rxn31412_c), EC 1.3.3.6, 1.3.8.1, 1.3.99.-
   FAD + Butyryl-CoA <=> Crotonyl-CoA + FADH2  (cytosol)
   Genes: bmed:GYM46_11365

5. Probable Enoyl-Coa Hydratase/Isomerase (rxn34630_c), EC 4.2.1.-, 4.2.1.17, 4.2.1.55
   Crotonyl-CoA + H2O <=> (S)-3-Hydroxybutyryl-CoA  (cytosol)
   Genes: dex:HWD60_13890

6. Lauroyl-CoA:(acceptor) 2,3-oxidoreductase (rxn31441_c), EC 1.3.3.6, 1.3.99.-, 1.3.99.13
   FADH2 + (2E)-Dodecenoyl-CoA => Lauroyl-CoA + FAD  (cytosol)
   Genes: bmed:GYM46_11365

7. Octanoyl-CoA:oxygen 2-oxidoreductase (rxn31439_c), EC 1.3.3.6, 1.3.99.-, 1.3.99.13
   FADH2 + (2E)-Octenoyl-CoA => Octanoyl-CoA + FAD  (cytosol)
   Genes: bmed:GYM46_11365

8. Decanoyl-CoA:(acceptor) 2,3-oxidoreductase (rxn31451_c), EC 1.3.3.6, 1.3.99.-, 1.3.99.13
   FADH2 + (2E)-Decenoyl-CoA => Decanoyl-CoA + FAD  (cytosol)
   Genes: bmed:GYM46_11365